Generated by homology with MetaCyc database (JunGeng/Microbiota-D3): reductive acetyl coenzyme A pathway I (homoacetogenic bacteria)
Organism: Thomasclavelia ramosa DSM 1402
5 reactions and 4 genes.

reaction | equation | compartment | EC | gene rule | PMID
FORMATETHFLIG-RXN: formate--tetrahydrofolate ligase;formate:tetrahydrofolate ligase;formyltetrahydrofolate synthetase;formate:tetrahydropteroylpolyglutamate ligase;formate-tetrahydrofolate ligase | ATP + formate + H4PteGlun <=> ADP + FORMYL-THF-GLU-N + phosphate | system | 6.3.4.3 | WP_003537597.1 | -
METHENYLTHFCYCLOHYDRO-RXN: methenyl tetrahydrofolate cyclohydrolase;methenyltetrahydrofolate cyclohydrolase;5,10-methenyltetrahydrofolate 5-hydrolase (decyclizing);5,10-methenyl-tetrahydropteroyl-[gamma-Glu] 5-hydrolase (decyclizing) | 5-10-METHENYL-THF-GLU-N + H2O <=> FORMYL-THF-GLU-N + H+ | system | 3.5.4.9 | folD [WP_003534969.1] | -
FORMATE-DEHYDROGENASE-NADP+-RXN: NADP-dependent formate dehydrogenase | formate + NADP+ <=> CO2 + NADPH | system | 1.17.1.10 | gltA [WP_003536952.1] | -
1.5.1.20-RXN: 5,10-methylenetetrahydrofolate reductase;methylene tetrahydrofolate reductase | (-)CH2H4folate + NADH + H+ => 5-METHYL-THF-GLU-N + NAD+ | system | 1.5.1.20 | metF [WP_003536641.1] | -
METHYLENETHFDEHYDROG-NADP-RXN: NADP-dependent methylene tetrahydrofolate dehydrogenase;NADP+-dependent methylenetetrahydrofolate dehydrogenase;NADP-dependent methylenetetrahydrofolate dehydrogenase;5,10-methylenetetrahydrofolate:NADP+ oxidoreductase | (-)CH2H4folate + NADP+ <=> 5-10-METHENYL-THF-GLU-N + NADPH | system | 1.5.1.5 | folD [WP_003534969.1] | -